# Quorum sensing - Alteromonas mediterranea U4
KEGG pathway amal02024
Organism: Alteromonas mediterranea U4 (Prokaryotes > Bacteria > other Gammaproteobacteria > Alteromonas)
The steps and any description are KEGG's general ones. This genome's genes are matched to them by orthology.
Class: Cellular Processes > Cellular community - prokaryotes

Quorum sensing (QS) is a regulatory system that allows bacteria to share information about cell density and adjust gene expression accordingly. All QS bacteria produce and release chemical signal molecules called autoinducers (AIs) that increase in concentration as a function of cell density. The most commonly studied AIs belong to one of the following three categories: acylated homoserine lactones, also referred to as AI-1, used by Gram-negative bacteria; peptide signals, used by Gram-positive bacteria; and AI-2, used by both Gram-negative and Gram-positive bacteria. QS can be divided into at least 4 steps: production of AIs by the bacterial cell; release of AIs, either actively or passively, into the surrounding environment; recognition of AIs by specific receptors; and leading to changes in gene regulation once they exceed a threshold concentration. The processes controlled by QS include virulence, competence, conjugation, antibiotic production, motility, sporulation, and biofilm formation.

Interactions and regulation (reference wiring, genes placed by orthology)
  I607_06145 [glrK] activates I607_06155 [glrR] by phosphorylation.
  I607_11955 [crp]/I607_16335 [crp] induces expression of I607_17785 [zur].

Genes
  I607_17730: RNA-binding protein Hfq [K03666]
  I607_06605: anthranilate synthase component I [K01657; EC 4.1.3.27]
  I607_06600: glutamine amido-transferase [K01658; EC 4.1.3.27]
  I607_04490: rhamnosyltransferase [K12990; EC 2.4.1.-]
  I607_06095: phospho-2-dehydro-3-deoxyheptonate aldolase [K01626; EC 2.5.1.54]
  I607_06455: phospho-2-dehydro-3-deoxyheptonate aldolase [K01626; EC 2.5.1.54]
  I607_06145: two-component system sensor kinase [K07711; EC 2.7.13.3]
  I607_06155: two-component system response regulator [K07715]
  I607_17360: glutamate decarboxylase [K01580; EC 4.1.1.15]
  I607_15250: signal peptide prediction [K02055]
  I607_03945: extracellular ligand-binding receptor [K01999]
  I607_09395: pectate lyase [K01728; EC 4.2.2.2]
  I607_09400: pectate lyase [K01728; EC 4.2.2.2]
  I607_03505: long-chain-fatty-acid--CoA ligase [K01897; EC 6.2.1.3]
  I607_11265: AMP-binding protein [K01897; EC 6.2.1.3]
  I607_11975: acyl-CoA synthase [K01897; EC 6.2.1.3]
  I607_12215: acyl-CoA synthetase [K01897; EC 6.2.1.3]
  I607_11955: cyclic nucleotide-binding protein [K10914]
  I607_16335: cAMP-binding protein - catabolite protein activator and regulatory subunit of cAMP-dependent protein kinase [K10914]
  I607_17785: ferric uptake regulator family protein [K09823]
  I607_00880: GTP cyclohydrolase II [K01497; EC 3.5.4.25]
  I607_12580: Riboflavin biosynthesis protein RibD [K11752; EC 3.5.4.26, 1.1.1.193]
  I607_04005: NodT family RND efflux system outer membrane lipoprotein [K18139]
  I607_19215: inner membrane protein [K03217]
  I607_16910: cold-active serine alkaline protease [K14645; EC 3.4.21.-]
  I607_03915: bifunctional preprotein translocase subunit SecD/SecF [K12257]
  I607_17530: preprotein translocase subunit SecE [K03073]
  I607_08725: protein-export membrane protein secG [K03075]
  secY (I607_16845): preprotein translocase subunit SecY [K03076]
  yajC (I607_13090): preprotein translocase subunit YajC [K03210]
  I607_14360: preprotein translocase subunit SecA [K03070; EC 7.4.2.8]
  I607_02420: preprotein translocase subunit SecB [K03071]
  I607_05995: signal recognition particle protein [K03106; EC 3.6.5.4]

Compounds on the reference map, across all species
Oxygen; Orthophosphate; Sulfate; Succinate semialdehyde; 4-Aminobutanoate; L-Noradrenaline; L-Adrenaline; L-Fucose; N-Butyryl-L-homoserine lactone; N-(3-Oxooctanoyl)homoserine lactone; N-Heptanoylhomoserine lactone; N-(3-Hydroxy-7-cis-tetradecenoyl)homoserine lactone; 2-Heptyl-3-hydroxy-quinolone; AI-2; 3',5'-Cyclic diGMP; CAI-1; N-Acyl-L-homoserine lactone; cis-11-Methyl-2-dodecenoic acid; 2-Heptyl-4(1H)-quinolone; N-(4-Coumaroyl)-L-homoserine lactone; (4S)-4-Hydroxy-5-phosphooxypentane-2,3-dione; N-(3-Hydroxybutanoyl)-L-homoserine lactone; N-Hexanoyl-L-homoserine lactone; N-(3-Oxohexanoyl)-L-homoserine lactone; N-Octanoyl-L-homoserine lactone; N-3-Hydroxyoctanoyl-L-homoserine lactone; N-3-Oxo-dodecanoyl-L-homoserine lactone; cis-2-Dodecenoic acid; AIP-1; CSP; CSP; Blp; SHP2; SHP3; cCF10; iCF10; cAD1; iAD1; ComX pheromone; PhrA pentapeptide; PhrC pentapeptide; PhrE pentapeptide; PhrF pentapeptide; PhrG pentapeptide; PhrH pentapeptide; PhrK pentapeptide; NprX peptide; PapR peptide; AIP-2; AIP-3; AIP-4; AgrD peptide; AgrD1 peptide; GBAP; R-THMF

Related pathways
  Flagellar assembly
